Listeria_monocytogenes_serotype_7_SLCC_2482 (opencobra/cobratoolbox): Energy metabolism
Organism: Listeria monocytogenes serotype 7
9 reactions and 24 genes.

1. ATP synthase (four protons for one ATP)
   phosphate [cytosol] + ADP [cytosol] + 4 H+ [extracellular space] -> H2O [cytosol] + 3 H+ [cytosol] + ATP [cytosol]
   Genes: (863767.5.peg.98 or 863767.5.peg.2544) and 863767.5.peg.2542 and 863767.5.peg.2543 and (863767.5.peg.2539 or 863767.5.peg.102) and (863767.5.peg.101 or 863767.5.peg.2540) and (863767.5.peg.100 or 863767.5.peg.2541) and 863767.5.peg.2545 and 863767.5.peg.2538

2. cytochrome oxidase bd (ubiquinol-8: 2 protons)
   2 H+ [cytosol] + 0.5 O2 [cytosol] + Ubiquinol-8 [cytosol] -> H2O [cytosol] + 2 H+ [extracellular space] + Ubiquinone-8 [cytosol]
   Genes: (863767.5.peg.2747 and 863767.5.peg.2746) or ((863767.5.peg.2744 or 863767.5.peg.1177) and (863767.5.peg.1176 or 863767.5.peg.2745))

3. menauinol oxidase (7:2 protons)
   4 H+ [cytosol] + 0.5 O2 [cytosol] + Menaquinol 7 [cytosol] -> H2O [cytosol] + 4 H+ [extracellular space] + Menaquinone 7 [cytosol]
   Genes: 863767.5.peg.17 and 863767.5.peg.14 and 863767.5.peg.16 and 863767.5.peg.15

4. Ferricytochrome-c:Fe2+ oxidoreductase
   Fe2+ + Ferricytochrome c -> Fe3+ + Ferrocytochrome C  (cytosol)

5. hydrogenase (ubiquinone-8: 2 protons)
   2 H+ [cytosol] + Ubiquinone-8 [cytosol] + Hydrogen [cytosol] -> 2 H+ [extracellular space] + Ubiquinol-8 [cytosol]
   Genes: 863767.5.peg.2747

6. NADH dehydrogenase (ubiquinone-8 )
   H+ + NADH + Ubiquinone-8 -> NAD+ + Ubiquinol-8  (cytosol)
   Genes: 863767.5.peg.113 or 863767.5.peg.2398

7. NADH dehydrogenase (demethylmenaquinone-8 & 0 protons)
   H+ + NADH + 2-Demethylmenaquinone 8 -> NAD+ + 2-Demethylmenaquinol 8  (cytosol)
   Genes: 863767.5.peg.113 or 863767.5.peg.2398

8. cytochrome oxidase bd (menaquinol-8: 2 protons)
   2 H+ [cytosol] + 0.5 O2 [cytosol] + Menaquinol 8 [cytosol] -> H2O [cytosol] + 2 H+ [extracellular space] + Menaquinone 8 [cytosol]
   Genes: 863767.5.peg.2747 or 863767.5.peg.2746

9. NADH dehydrogenase (menaquinone-8 & 0 protons)
   H+ + NADH + Menaquinone 8 -> NAD+ + Menaquinol 8  (cytosol)
   Genes: 863767.5.peg.113 or 863767.5.peg.2398